Bacterial secretion system - Haemophilus influenzae CGSHiCZ412602
KEGG pathway hia03070
Organism: Haemophilus influenzae CGSHiCZ412602 (Prokaryotes > Bacteria > other Gammaproteobacteria > Haemophilus)
Projected from a reference pathway through KEGG orthologs, so not all of it need apply to this organism.
Class: Environmental Information Processing > Membrane transport

Genes
* secD (H733_0133): Protein-export membrane protein SecD [K03072]
* secF (H733_0132): Protein-export membrane protein SecF [K03074]
* secE (H733_0616): Preprotein translocase subunit SecE [K03073]
* secG (H733_0339): Preprotein translocase subunit SecG [K03075]
* secY (H733_1650): Preprotein translocase secY subunit [K03076]
* yajC (H733_0134): Preprotein translocase subunit YajC [K03210]
* yidC (H733_1438): Inner membrane protein translocase component YidC, long form [K03217]
* secA (H733_1535): Protein export cytoplasm protein SecA ATPase RNA helicase [K03070; EC 7.4.2.8]
* ftsY (H733_1684): Signal recognition particle receptor protein FtsY (alpha subunit) [K03110]
* secB (H733_1712): Protein export cytoplasm chaperone protein (SecB, maintains protein to be exported in unfolded state) [K03071]
* H733_0631: Signal recognition particle, subunit Ffh SRP54 [K03106; EC 3.6.5.4]
* tatA (H733_0071): Twin-arginine translocation protein TatA [K03116]
* tatB (H733_0072): Twin-arginine translocation protein TatB [K03117]
* tatC1 (H733_0073): Twin-arginine translocation protein TatC [K03118]
